One subsystem of Model Exported from COBRA Toolbox (hongzhonglu/yeast_GEM_multi_omics_analysis), a genome-scale metabolic model of Saccharomyces cerevisiae S288C: 3 reactions.

reaction | equation | compartment | EC | gene rule | PMID
H+ transport, mitochondrion-mitochondrial membrane | H+ (s_0799) ⇌ H+ (s_3094) | cytoplasm | - | - | -
glycerol 3-phosphate transport, mitochondrion-mitochondrial membrane | glycerol 3-phosphate (s_0770) ⇌ glycerol 3-phosphate (s_3218) | cytoplasm | - | - | -
diphosphate transport, mitochondrion-mitochondrial membrane | diphosphate (s_0636) ⇌ diphosphate (s_3095) | cytoplasm | - | - | -

Subsystem: Transport [m, mm]